Mergem of iABA974 (mergem v1.1.0) (AzizBenA/iABA974_SoF1_GEM): Alternate Carbon, Levulinate Metabolism
Organism: an organism or community that the file does not name
7 reactions and 2 genes.
The model file names no subsystems; reactions are grouped by the subsystem or pathway that their identifiers have in BiGG, VMH, KEGG or MetaCyc, so a group may be only a fragment of its pathway.

- 4 Oxopentanoate + ATP + CoA → 4 Oxopentanoyl CoA + AMP + Diphosphate in the cytosol. Levulinate CoA ligase, no gene assigned.
- 4 Oxopentanoyl CoA + H+ + NADH → 4 Hydroxypentanoyl CoA + NAD+ in the cytosol. 4 Oxopentanoyl CoA 4 dehydrogenase (NAD), encoded by AAFOLC_03765.
- 4 Hydroxypentanoyl CoA + ATP → 4 Phosphooxypentanoyl CoA + ADP + H+ in the cytosol. 4 Hydroxypentanoyl CoA kinase, no gene assigned.
- 4 Phosphooxypentanoyl CoA → 3 Pentenoyl CoA + Phosphate in the cytosol. 4 (Phosphooxy pentanoyl CoA mutase, encoded by AAFOLC_17970.
- 3 Pentenoyl CoA ⇌ 2 Pentenoyl CoA in the cytosol. 4 (Phosphooxy pentanoyl CoA mutase, encoded by AAFOLC_17970.
- 2 Pentenoyl CoA + H2O → 3-Hydroxypentoyl-CoA in the cytosol. 4 (Phosphooxy pentanoyl CoA mutase, encoded by AAFOLC_17970.
- 4 Oxopentanoyl CoA + H+ + NADPH → 4 Hydroxypentanoyl CoA + NADP+ in the cytosol. 4 Oxopentanoyl CoA 4 dehydrogenase (NADP), encoded by AAFOLC_03765.

Genes: AAFOLC_03765, AAFOLC_17970